A KEGG organism pathway
Organism: Vibrio cholerae O1 2010EL-1786 (Prokaryotes > Bacteria > other Gammaproteobacteria > Vibrio)
Genes are placed on KEGG's reference pathway by orthology. The organism may not use every step.
Only part of this genome's gene assignments is listed here. (part 2 of 8)

Reaction sequence 6:
(9) (R)-2,3-Dihydroxy-3-methylpentanoate <=> (S)-3-Methyl-2-oxopentanoic acid. (R)-2,3-Dihydroxy-3-methylpentanoate <=> (S)-3-Methyl-2-oxopentanoic acid + H2O (R05070, EC 4.2.1.9). Catalysed by dihydroxy-acid dehydratase: Vch1786_I2384.
(10) (S)-3-Methyl-2-oxopentanoic acid <=> L-Isoleucine. L-Isoleucine + 2-Oxoglutarate <=> (S)-3-Methyl-2-oxopentanoic acid + L-Glutamate (R02199, EC 2.6.1.42). Catalysed by branched-chain amino acid aminotransferase: ilvE.

Reaction sequence 7:
(1) L-Glutamate <=> L-Glutamyl-tRNA(Glu). tRNA(Glu) + L-Glutamate + ATP <=> L-Glutamyl-tRNA(Glu) + Diphosphate + AMP (R05578, EC 6.1.1.17). Catalysed by glutamyl-tRNA synthetase: gltX (Vch1786_I1707).
(2) L-Glutamyl-tRNA(Glu) <=> (S)-4-Amino-5-oxopentanoate. L-Glutamyl-tRNA(Glu) + NADPH + H+ <=> (S)-4-Amino-5-oxopentanoate + tRNA(Glu) + NADP+ (R04109, EC 1.2.1.70). Catalysed by glutamyl-tRNA reductase: hemA (Vch1786_I1668).
(3) (S)-4-Amino-5-oxopentanoate <=> 5-Aminolevulinate. 5-Aminolevulinate <=> (S)-4-Amino-5-oxopentanoate (R02272, EC 5.4.3.8). Catalysed by glutamate-1-semialdehyde 2,1-aminomutase: Vch1786_I0033.
(4) 5-Aminolevulinate <=> Porphobilinogen. 2 5-Aminolevulinate <=> Porphobilinogen + 2 H2O (R00036, EC 4.2.1.24). Catalysed by porphobilinogen synthase: hemB (Vch1786_I2303).
(5) Porphobilinogen <=> Hydroxymethylbilane. 4 Porphobilinogen + H2O <=> Hydroxymethylbilane + 4 Ammonia (R00084, EC 2.5.1.61). Catalysed by hydroxymethylbilane synthase: hemC (Vch1786_I2288).
(6) Hydroxymethylbilane <=> Uroporphyrinogen III. Hydroxymethylbilane <=> Uroporphyrinogen III + H2O (R03165, EC 4.2.1.75). Catalysed by uroporphyrinogen-III synthase: hemD (Vch1786_I2289).
(7) Uroporphyrinogen III <=> Coproporphyrinogen III. Uroporphyrinogen III <=> Coproporphyrinogen III + 4 CO2 (R03197, EC 4.1.1.37). Catalysed by uroporphyrinogen decarboxylase: hemE (Vch1786_I2625).
(8) Coproporphyrinogen III <=> Protoporphyrinogen IX. Coproporphyrinogen III + Oxygen <=> Protoporphyrinogen IX + 2 CO2 + 2 H2O (R03220, EC 1.3.3.3). Catalysed by coproporphyrinogen III oxidase: hemF (Vch1786_I2357). Alternatively: Coproporphyrinogen III + 2 S-Adenosyl-L-methionine <=> Protoporphyrinogen IX + 2 CO2 + 2 L-Methionine + 2 5'-Deoxyadenosine (R06895, EC 1.3.98.3). Catalysed by oxygen-independent coproporphyrinogen III oxidase: Vch1786_I2292.
(9) Protoporphyrinogen IX <=> Protoporphyrin. Protoporphyrinogen IX + 3 Quinone <=> Protoporphyrin + 3 Hydroquinone (R09489, EC 1.3.5.3). Catalysed by menaquinone-dependent protoporphyrinogen oxidase: hemG (Vch1786_I2430).
(10) Protoporphyrin <=> Heme. Protoporphyrin + Fe2+ <=> Heme + 2 H+ (R00310, EC 4.98.1.1). Catalysed by protoporphyrin/coproporphyrin ferrochelatase: hemH (Vch1786_I0490).

Reaction sequence 8:
(1) 5-Phospho-alpha-D-ribose 1-diphosphate <=> 1-(5-Phospho-D-ribosyl)-ATP. 1-(5-Phospho-D-ribosyl)-ATP + Diphosphate <=> ATP + 5-Phospho-alpha-D-ribose 1-diphosphate (R01071, EC 2.4.2.17). Catalysed by ATP phosphoribosyltransferase: hisG (Vch1786_I0636).
(2) 1-(5-Phospho-D-ribosyl)-ATP <=> Phosphoribosyl-AMP. 1-(5-Phospho-D-ribosyl)-ATP + H2O <=> Phosphoribosyl-AMP + Diphosphate (R04035, EC 3.6.1.31). Catalysed by phosphoribosyl-AMP cyclohydrolase / phosphoribosyl-ATP pyrophosphohydrolase: hisI (Vch1786_I0643).
(3) Phosphoribosyl-AMP <=> 5-(5-Phospho-D-ribosylaminoformimino)-1-(5-phosphoribosyl)-imidazole-4-carboxamide. Phosphoribosyl-AMP + H2O <=> 5-(5-Phospho-D-ribosylaminoformimino)-1-(5-phosphoribosyl)-imidazole-4-carboxamide (R04037, EC 3.5.4.19). Catalysed by phosphoribosyl-AMP cyclohydrolase / phosphoribosyl-ATP pyrophosphohydrolase: hisI.
(4) 5-(5-Phospho-D-ribosylaminoformimino)-1-(5-phosphoribosyl)-imidazole-4-carboxamide <=> N-(5'-Phospho-D-1'-ribulosylformimino)-5-amino-1-(5''-phospho-D-ribosyl)-4-imidazolecarboxamide (R04640, EC 5.3.1.16). Catalysed by phosphoribosylformimino-5-aminoimidazole carboxamide ribotide isomerase: hisA (Vch1786_I0641).
(5) N-(5'-Phospho-D-1'-ribulosylformimino)-5-amino-1-(5''-phospho-D-ribosyl)-4-imidazolecarboxamide <=> D-erythro-1-(Imidazol-4-yl)glycerol 3-phosphate. N-(5'-Phospho-D-1'-ribulosylformimino)-5-amino-1-(5''-phospho-D-ribosyl)-4-imidazolecarboxamide + L-Glutamine <=> D-erythro-1-(Imidazol-4-yl)glycerol 3-phosphate + 1-(5'-Phosphoribosyl)-5-amino-4-imidazolecarboxamide + L-Glutamate (R04558, EC 4.3.2.10). Catalysed by imidazole glycerol-phosphate synthase subunit HisF: hisF (Vch1786_I0642); imidazole glycerol-phosphate synthase subunit HisH: hisH (Vch1786_I0640).
(6) D-erythro-1-(Imidazol-4-yl)glycerol 3-phosphate <=> 3-(Imidazol-4-yl)-2-oxopropyl phosphate. D-erythro-1-(Imidazol-4-yl)glycerol 3-phosphate <=> 3-(Imidazol-4-yl)-2-oxopropyl phosphate + H2O (R03457, EC 4.2.1.19). Catalysed by imidazoleglycerol-phosphate dehydratase / histidinol-phosphatase: hisB (Vch1786_I0639).
(7) 3-(Imidazol-4-yl)-2-oxopropyl phosphate <=> L-Histidinol phosphate. L-Histidinol phosphate + 2-Oxoglutarate <=> 3-(Imidazol-4-yl)-2-oxopropyl phosphate + L-Glutamate (R03243, EC 2.6.1.9). Catalysed by histidinol-phosphate aminotransferase: Vch1786_I0638.
(8) L-Histidinol phosphate <=> L-Histidinol. L-Histidinol phosphate + H2O <=> L-Histidinol + Orthophosphate (R03013, EC 3.1.3.15). Catalysed by imidazoleglycerol-phosphate dehydratase / histidinol-phosphatase: hisB.
(9) L-Histidinol <=> L-Histidinal. L-Histidinol + NAD+ <=> L-Histidinal + NADH + H+ (R03012, EC 1.1.1.23). Catalysed by histidinol dehydrogenase: hisD (Vch1786_I0637).
(10) L-Histidinal <=> L-Histidine. L-Histidinal + H2O + NAD+ <=> L-Histidine + NADH + H+ (R01163, EC 1.1.1.23). Catalysed by histidinol dehydrogenase: hisD.

Reaction sequence 9:
(1) UDP-N-acetyl-alpha-D-glucosamine <=> UDP-3-O-(3-hydroxytetradecanoyl)-N-acetylglucosamine. (3R)-3-Hydroxytetradecanoyl-[acyl-carrier protein] + UDP-N-acetyl-alpha-D-glucosamine <=> Acyl-carrier protein + UDP-3-O-(3-hydroxytetradecanoyl)-N-acetylglucosamine (R04567, EC 2.3.1.129). Catalysed by UDP-N-acetylglucosamine acyltransferase: lpxA (Vch1786_I1741).
(2) UDP-3-O-(3-hydroxytetradecanoyl)-N-acetylglucosamine <=> UDP-3-O-(3-hydroxytetradecanoyl)-D-glucosamine. UDP-3-O-(3-hydroxytetradecanoyl)-N-acetylglucosamine + H2O <=> UDP-3-O-(3-hydroxytetradecanoyl)-D-glucosamine + Acetate (R04587, EC 3.5.1.108). Catalysed by UDP-3-O-[3-hydroxymyristoyl] N-acetylglucosamine deacetylase: lpxC (Vch1786_I1887).
(3) UDP-3-O-(3-hydroxytetradecanoyl)-D-glucosamine <=> UDP-2,3-bis(3-hydroxytetradecanoyl)glucosamine. UDP-3-O-(3-hydroxytetradecanoyl)-D-glucosamine + (3R)-3-Hydroxytetradecanoyl-[acyl-carrier protein] <=> UDP-2,3-bis(3-hydroxytetradecanoyl)glucosamine + Acyl-carrier protein (R04550, EC 2.3.1.191). Catalysed by UDP-3-O-[3-hydroxymyristoyl] glucosamine N-acyltransferase: lpxD (Vch1786_I1743).
(4) UDP-2,3-bis(3-hydroxytetradecanoyl)glucosamine <=> Lipid X. UDP-2,3-bis(3-hydroxytetradecanoyl)glucosamine + H2O <=> UMP + Lipid X (R04549, EC 3.6.1.54). Catalysed by UDP-2,3-diacylglucosamine hydrolase: Vch1786_I1342.
(5) UDP-2,3-bis(3-hydroxytetradecanoyl)glucosamine + Lipid X <=> Lipid A disaccharide. UDP-2,3-bis(3-hydroxytetradecanoyl)glucosamine + Lipid X <=> UDP + Lipid A disaccharide (R04606, EC 2.4.1.182). Catalysed by lipid-A-disaccharide synthase: lpxB (Vch1786_I1740).
(6) Lipid A disaccharide <=> 2,3,2'3'-Tetrakis(3-hydroxytetradecanoyl)-D-glucosaminyl-1,6-beta-D-glucosamine 1,4'-bisphosphate. ATP + Lipid A disaccharide <=> ADP + 2,3,2'3'-Tetrakis(3-hydroxytetradecanoyl)-D-glucosaminyl-1,6-beta-D-glucosamine 1,4'-bisphosphate (R04657, EC 2.7.1.130). Catalysed by tetraacyldisaccharide 4'-kinase: lpxK (Vch1786_I1369).
(7) 2,3,2'3'-Tetrakis(3-hydroxytetradecanoyl)-D-glucosaminyl-1,6-beta-D-glucosamine 1,4'-bisphosphate <=> 3-Deoxy-D-manno-octulosonyl-lipid IV(A). 2,3,2'3'-Tetrakis(3-hydroxytetradecanoyl)-D-glucosaminyl-1,6-beta-D-glucosamine 1,4'-bisphosphate + CMP-3-deoxy-D-manno-octulosonate <=> 3-Deoxy-D-manno-octulosonyl-lipid IV(A) + CMP (R04658, EC 2.4.99.12). Catalysed by 3-deoxy-D-manno-octulosonic-acid transferase: kdtA (Vch1786_I2517).
(8) 3-Deoxy-D-manno-octulosonyl-lipid IV(A) <=> KDO2-lipid IVA. 3-Deoxy-D-manno-octulosonyl-lipid IV(A) + CMP-3-deoxy-D-manno-octulosonate <=> KDO2-lipid IVA + CMP (R05074, EC 2.4.99.13). Catalysed by 3-deoxy-D-manno-octulosonic-acid transferase: kdtA.
(9) KDO2-lipid IVA <=> Lauroyl-KDO2-lipid IV(A). Dodecanoyl-[acyl-carrier protein] + KDO2-lipid IVA <=> Lauroyl-KDO2-lipid IV(A) + Acyl-carrier protein (R05146, EC 2.3.1.241). Catalysed by Kdo2-lipid IVA lauroyltransferase/acyltransferase: htrB (Vch1786_I2495).
(10) Lauroyl-KDO2-lipid IV(A) <=> KDO2-lipid A. Tetradecanoyl-[acp] + Lauroyl-KDO2-lipid IV(A) <=> KDO2-lipid A + Acyl-carrier protein (R05075, EC 2.3.1.243). Catalysed by lauroyl-Kdo2-lipid IVA myristoyltransferase: Vch1786_I2494.

Reaction sequence 10:
(1) L-Aspartate <=> 4-Phospho-L-aspartate. ATP + L-Aspartate <=> ADP + 4-Phospho-L-aspartate (R00480, EC 2.7.2.4). Catalysed by aspartate kinase: lysC (Vch1786_I2701), Vch1786_I2852, Vch1786_II0512; bifunctional aspartokinase / homoserine dehydrogenase 1: thrA (Vch1786_I1853); bifunctional aspartokinase / homoserine dehydrogenase 2: metL (Vch1786_I2177).
(2) 4-Phospho-L-aspartate <=> L-Aspartate 4-semialdehyde. L-Aspartate 4-semialdehyde + Orthophosphate + NADP+ <=> 4-Phospho-L-aspartate + NADPH + H+ (R02291, EC 1.2.1.11). Catalysed by aspartate-semialdehyde dehydrogenase: asd (Vch1786_I1527), Vch1786_I1598.
(3) L-Aspartate 4-semialdehyde <=> (2S,4S)-4-Hydroxy-2,3,4,5-tetrahydrodipicolinate. L-Aspartate 4-semialdehyde + Pyruvate <=> (2S,4S)-4-Hydroxy-2,3,4,5-tetrahydrodipicolinate + H2O (R10147, EC 4.3.3.7). Catalysed by 4-hydroxy-tetrahydrodipicolinate synthase: dapA (Vch1786_I1646).
(4) (2S,4S)-4-Hydroxy-2,3,4,5-tetrahydrodipicolinate <=> 2,3,4,5-Tetrahydrodipicolinate. 2,3,4,5-Tetrahydrodipicolinate + NAD+ + H2O <=> (2S,4S)-4-Hydroxy-2,3,4,5-tetrahydrodipicolinate + NADH + H+ (R04198, EC 1.17.1.8). Catalysed by 4-hydroxy-tetrahydrodipicolinate reductase: Vch1786_I1882. Alternatively: 2,3,4,5-Tetrahydrodipicolinate + NADP+ + H2O <=> (2S,4S)-4-Hydroxy-2,3,4,5-tetrahydrodipicolinate + NADPH + H+ (R04199, EC 1.17.1.8). Catalysed by 4-hydroxy-tetrahydrodipicolinate reductase: Vch1786_I1882.
(5) 2,3,4,5-Tetrahydrodipicolinate <=> N-Succinyl-2-L-amino-6-oxoheptanedioate. Succinyl-CoA + 2,3,4,5-Tetrahydrodipicolinate + H2O <=> CoA + N-Succinyl-2-L-amino-6-oxoheptanedioate (R04365, EC 2.3.1.117). Catalysed by 2,3,4,5-tetrahydropyridine-2,6-dicarboxylate N-succinyltransferase: dapD (Vch1786_I1819).
(6) N-Succinyl-2-L-amino-6-oxoheptanedioate <=> N-Succinyl-LL-2,6-diaminoheptanedioate. N-Succinyl-LL-2,6-diaminoheptanedioate + 2-Oxoglutarate <=> N-Succinyl-2-L-amino-6-oxoheptanedioate + L-Glutamate (R04475, EC 2.6.1.17). Catalysed by acetylornithine/N-succinyldiaminopimelate aminotransferase: argD (Vch1786_I2113).
(7) N-Succinyl-LL-2,6-diaminoheptanedioate <=> LL-2,6-Diaminoheptanedioate. N-Succinyl-LL-2,6-diaminoheptanedioate + H2O <=> Succinate + LL-2,6-Diaminoheptanedioate (R02734, EC 3.5.1.18). Catalysed by succinyl-diaminopimelate desuccinylase: dapE (Vch1786_I1642).
(8) LL-2,6-Diaminoheptanedioate <=> meso-2,6-Diaminoheptanedioate (R02735, EC 5.1.1.7). Catalysed by diaminopimelate epimerase: dapF (Vch1786_I2283).
(9) meso-2,6-Diaminoheptanedioate <=> L-Lysine. meso-2,6-Diaminoheptanedioate <=> L-Lysine + CO2 (R00451, EC 4.1.1.20). Catalysed by diaminopimelate decarboxylase: lysA (Vch1786_I2284).

Reaction sequence 11 (genes listed for only part of it):
(1) L-Aspartate <=> 4-Phospho-L-aspartate. Reaction R00480 (lysC, Vch1786_I2852, Vch1786_II0512, thrA, metL), as in step 1 of reaction sequence 10.
(2) 4-Phospho-L-aspartate <=> L-Aspartate 4-semialdehyde. Reaction R02291 (asd, Vch1786_I1598), as in step 2 of reaction sequence 10.
(3) L-Aspartate 4-semialdehyde <=> L-Homoserine. L-Homoserine + NAD+ <=> L-Aspartate 4-semialdehyde + NADH + H+ (R01773, EC 1.1.1.3). Catalysed by bifunctional aspartokinase / homoserine dehydrogenase 1: thrA; bifunctional aspartokinase / homoserine dehydrogenase 2: metL. Alternatively: L-Homoserine + NADP+ <=> L-Aspartate 4-semialdehyde + NADPH + H+ (R01775, EC 1.1.1.3). Catalysed by bifunctional aspartokinase / homoserine dehydrogenase 1: thrA; bifunctional aspartokinase / homoserine dehydrogenase 2: metL.
(4) L-Homoserine <=> O-Succinyl-L-homoserine. Succinyl-CoA + L-Homoserine <=> CoA + O-Succinyl-L-homoserine (R01777, EC 2.3.1.46). Catalysed by homoserine O-succinyltransferase/O-acetyltransferase: metA (Vch1786_I1110).
(5) O-Succinyl-L-homoserine <=> L-Cystathionine. O-Succinyl-L-homoserine + L-Cysteine <=> L-Cystathionine + Succinate (R03260, EC 2.5.1.48). Catalysed by cystathionine gamma-synthase: metB (Vch1786_I2176).
(6) From the product of step 3: L-Homoserine <=> O-Phospho-L-homoserine. ATP + L-Homoserine <=> ADP + O-Phospho-L-homoserine (R01771, EC 2.7.1.39). Catalysed by homoserine kinase: Vch1786_I1852.
(7) O-Phospho-L-homoserine <=> L-Cystathionine. Reaction R13363.
(8) L-Cystathionine <=> L-Homocysteine. L-Cystathionine + H2O <=> L-Homocysteine + Ammonia + Pyruvate (R01286, EC 4.4.1.13). Catalysed by cysteine-S-conjugate beta-lyase: metC (Vch1786_I1171).
(9) L-Homocysteine <=> L-Methionine. 5-Methyltetrahydrofolate + L-Homocysteine <=> Tetrahydrofolate + L-Methionine (R00946, EC 2.1.1.13). Catalysed by 5-methyltetrahydrofolate--homocysteine methyltransferase: metH (Vch1786_I2700). Alternatively: 5-Methyltetrahydropteroyltri-L-glutamate + L-Homocysteine <=> Tetrahydropteroyltri-L-glutamate + L-Methionine (R04405, EC 2.1.1.14). Catalysed by 5-methyltetrahydropteroyltriglutamate--homocysteine methyltransferase: Vch1786_I1204.

Reaction sequence 12:
(1) Cob(II)yrinate a,c diamide <=> Adenosyl cobyrinate a,c diamide. 2 ATP + 2 Cob(II)yrinate a,c diamide + [Reduced NADPH---hemoprotein reductase] <=> 2 Triphosphate + 2 Adenosyl cobyrinate a,c diamide + [Oxidized NADPH---hemoprotein reductase] (R12184, EC 2.5.1.17). Catalysed by cob(I)alamin adenosyltransferase: Vch1786_I0544.
(2) Adenosyl cobyrinate a,c diamide <=> Adenosyl cobyrinate hexaamide. Adenosyl cobyrinate a,c diamide + 4 L-Glutamine + 4 ATP + 4 H2O <=> Adenosyl cobyrinate hexaamide + 4 L-Glutamate + 4 Orthophosphate + 4 ADP (R05225, EC 6.3.5.10). Catalysed by adenosylcobyric acid synthase: cobQ (Vch1786_II0412).
(3) Adenosyl cobyrinate hexaamide <=> Adenosyl cobinamide. ATP + Adenosyl cobyrinate hexaamide + (R)-1-Aminopropan-2-ol <=> ADP + Orthophosphate + Adenosyl cobinamide (R07302, EC 6.3.1.10). Catalysed by adenosylcobinamide-phosphate synthase: Vch1786_I1869.
(4) Adenosyl cobinamide <=> Adenosyl cobinamide phosphate. Adenosyl cobinamide + ATP <=> Adenosyl cobinamide phosphate + ADP (R05221, EC 2.7.1.156). Catalysed by adenosylcobinamide kinase / adenosylcobinamide-phosphate guanylyltransferase: cobU (Vch1786_I0744). Alternatively: Adenosyl cobinamide + GTP <=> Adenosyl cobinamide phosphate + GDP (R06558, EC 2.7.1.156). Catalysed by adenosylcobinamide kinase / adenosylcobinamide-phosphate guanylyltransferase: cobU.
* Alternative to steps 3-4: Adenosyl cobyrinate hexaamide <=> Adenosyl cobinamide phosphate. Adenosyl cobyrinate hexaamide + D-1-Aminopropan-2-ol O-phosphate + ATP <=> Adenosyl cobinamide phosphate + ADP + Orthophosphate (R06529, EC 6.3.1.10). Catalysed by adenosylcobinamide-phosphate synthase: Vch1786_I1869.
(5) Adenosyl cobinamide phosphate <=> Adenosine-GDP-cobinamide. Adenosyl cobinamide phosphate + GTP <=> Adenosine-GDP-cobinamide + Diphosphate (R05222, EC 2.7.7.62). Catalysed by adenosylcobinamide kinase / adenosylcobinamide-phosphate guanylyltransferase: cobU.
(6) New starting compound: Dimethylbenzimidazole <=> N1-(5-Phospho-alpha-D-ribosyl)-5,6-dimethylbenzimidazole. Nicotinate D-ribonucleotide + Dimethylbenzimidazole <=> Nicotinate + N1-(5-Phospho-alpha-D-ribosyl)-5,6-dimethylbenzimidazole + H+ (R04148, EC 2.4.2.21). Catalysed by nicotinate-nucleotide--dimethylbenzimidazole phosphoribosyltransferase: cobT (Vch1786_I0742).
(7) N1-(5-Phospho-alpha-D-ribosyl)-5,6-dimethylbenzimidazole <=> alpha-Ribazole. N1-(5-Phospho-alpha-D-ribosyl)-5,6-dimethylbenzimidazole + H2O <=> alpha-Ribazole + Orthophosphate (R04594, EC 3.1.3.73). Catalysed by alpha-ribazole phosphatase: Vch1786_I0745.
(8) Adenosine-GDP-cobinamide + alpha-Ribazole <=> Cobamide coenzyme. Cobamide coenzyme + GMP <=> Adenosine-GDP-cobinamide + alpha-Ribazole (R05223, EC 2.7.8.26). Catalysed by adenosylcobinamide-GDP ribazoletransferase: cobS (Vch1786_I0743).

Reaction sequence 13:
(1) GTP <=> 2,5-Diamino-6-(5-phospho-D-ribosylamino)pyrimidin-4(3H)-one. GTP + 4 H2O <=> Formate + 2,5-Diamino-6-(5-phospho-D-ribosylamino)pyrimidin-4(3H)-one + 2 Orthophosphate (R00425, EC 3.5.4.25). Catalysed by GTP cyclohydrolase II: ribA (Vch1786_I0767); 3,4-dihydroxy 2-butanone 4-phosphate synthase / GTP cyclohydrolase II: Vch1786_I1761.
(2) 2,5-Diamino-6-(5-phospho-D-ribosylamino)pyrimidin-4(3H)-one <=> 5-Amino-6-(5'-phosphoribosylamino)uracil. 2,5-Diamino-6-(5-phospho-D-ribosylamino)pyrimidin-4(3H)-one + H2O <=> 5-Amino-6-(5'-phosphoribosylamino)uracil + Ammonia (R03459, EC 3.5.4.26). Catalysed by diaminohydroxyphosphoribosylaminopyrimidine deaminase / 5-amino-6-(5-phosphoribosylamino)uracil reductase: ribD (Vch1786_I1763).
(3) 5-Amino-6-(5'-phosphoribosylamino)uracil <=> 5-Amino-6-(5'-phospho-D-ribitylamino)uracil. 5-Amino-6-(5'-phospho-D-ribitylamino)uracil + NADP+ <=> 5-Amino-6-(5'-phosphoribosylamino)uracil + NADPH + H+ (R03458, EC 1.1.1.193). Catalysed by diaminohydroxyphosphoribosylaminopyrimidine deaminase / 5-amino-6-(5-phosphoribosylamino)uracil reductase: ribD.
(4) 5-Amino-6-(5'-phospho-D-ribitylamino)uracil <=> 5-Amino-6-(1-D-ribitylamino)uracil. 5-Amino-6-(5'-phospho-D-ribitylamino)uracil + H2O <=> 5-Amino-6-(1-D-ribitylamino)uracil + Orthophosphate (R07280, EC 3.1.3.104). Catalysed by FMN hydrolase / 5-amino-6-(5-phospho-D-ribitylamino)uracil phosphatase: Vch1786_I2280.
(5) New starting compound: D-Ribulose 5-phosphate <=> L-3,4-Dihydroxybutan-2-one 4-phosphate. D-Ribulose 5-phosphate <=> L-3,4-Dihydroxybutan-2-one 4-phosphate + Formate (R07281, EC 4.1.99.12). Catalysed by 3,4-dihydroxy 2-butanone 4-phosphate synthase: ribB (Vch1786_II0746); 3,4-dihydroxy 2-butanone 4-phosphate synthase / GTP cyclohydrolase II: Vch1786_I1761.
(6) 5-Amino-6-(1-D-ribitylamino)uracil + L-3,4-Dihydroxybutan-2-one 4-phosphate <=> 6,7-Dimethyl-8-(D-ribityl)lumazine. 5-Amino-6-(1-D-ribitylamino)uracil + L-3,4-Dihydroxybutan-2-one 4-phosphate <=> 6,7-Dimethyl-8-(D-ribityl)lumazine + 2 H2O + Orthophosphate (R04457, EC 2.5.1.78). Catalysed by 6,7-dimethyl-8-ribityllumazine synthase: ribH (Vch1786_I1760).
(7) 6,7-Dimethyl-8-(D-ribityl)lumazine <=> Riboflavin. 2 6,7-Dimethyl-8-(D-ribityl)lumazine <=> Riboflavin + 5-Amino-6-(1-D-ribitylamino)uracil (R00066, EC 2.5.1.9). Catalysed by riboflavin synthase: ribC (Vch1786_I1762).
(8) Riboflavin <=> FMN. ATP + Riboflavin <=> ADP + FMN (R00549, EC 2.7.1.26). Catalysed by riboflavin kinase / FMN adenylyltransferase: Vch1786_I0185.
(9) FMN <=> FAD. ATP + FMN <=> Diphosphate + FAD (R00161, EC 2.7.7.2). Catalysed by riboflavin kinase / FMN adenylyltransferase: Vch1786_I0185.

Reaction sequence 14:
(1) Chorismate <=> Isochorismate (R01717, EC 5.4.4.2). Catalysed by isochorismate synthase: Vch1786_I0279; menaquinone-specific isochorismate synthase: menF (Vch1786_I1468).
(2) Isochorismate <=> 2-Succinyl-5-enolpyruvyl-6-hydroxy-3-cyclohexene-1-carboxylate. Isochorismate + 2-Oxoglutarate <=> 2-Succinyl-5-enolpyruvyl-6-hydroxy-3-cyclohexene-1-carboxylate + CO2 (R08165, EC 2.2.1.9). Catalysed by 2-succinyl-5-enolpyruvyl-6-hydroxy-3-cyclohexene-1-carboxylate synthase: menD (Vch1786_I1467).
(3) 2-Succinyl-5-enolpyruvyl-6-hydroxy-3-cyclohexene-1-carboxylate <=> (1R,6R)-6-Hydroxy-2-succinylcyclohexa-2,4-diene-1-carboxylate. 2-Succinyl-5-enolpyruvyl-6-hydroxy-3-cyclohexene-1-carboxylate <=> (1R,6R)-6-Hydroxy-2-succinylcyclohexa-2,4-diene-1-carboxylate + Pyruvate (R08166, EC 4.2.99.20). Catalysed by 2-succinyl-6-hydroxy-2,4-cyclohexadiene-1-carboxylate synthase: Vch1786_I1466.
(4) (1R,6R)-6-Hydroxy-2-succinylcyclohexa-2,4-diene-1-carboxylate <=> 2-Succinylbenzoate. 2-Succinylbenzoate + H2O <=> (1R,6R)-6-Hydroxy-2-succinylcyclohexa-2,4-diene-1-carboxylate (R04031, EC 4.2.1.113). Catalysed by o-succinylbenzoate synthase: menC (Vch1786_I1464).
(5) 2-Succinylbenzoate <=> 2-Succinylbenzoyl-CoA. ATP + 2-Succinylbenzoate + CoA <=> AMP + Diphosphate + 2-Succinylbenzoyl-CoA (R04030, EC 6.2.1.26). Catalysed by o-succinylbenzoate---CoA ligase: menE (Vch1786_I1463).
(6) 2-Succinylbenzoyl-CoA <=> 1,4-Dihydroxy-2-naphthoyl-CoA. 2-Succinylbenzoyl-CoA <=> 1,4-Dihydroxy-2-naphthoyl-CoA + H2O (R07263, EC 4.1.3.36). Catalysed by naphthoate synthase: menB (Vch1786_I1465).
(7) 1,4-Dihydroxy-2-naphthoyl-CoA <=> 1,4-Dihydroxy-2-naphthoate. 1,4-Dihydroxy-2-naphthoyl-CoA + H2O <=> 1,4-Dihydroxy-2-naphthoate + CoA (R07262, EC 3.1.2.28). Catalysed by 1,4-dihydroxy-2-naphthoyl-CoA hydrolase: Vch1786_II0267.
(8) 1,4-Dihydroxy-2-naphthoate + all-trans-Polyprenyl diphosphate <=> Demethylmenaquinol. all-trans-Polyprenyl diphosphate + 1,4-Dihydroxy-2-naphthoate <=> Demethylmenaquinol + Diphosphate + CO2 (R10757, EC 2.5.1.74). Catalysed by 1,4-dihydroxy-2-naphthoate polyprenyltransferase: menA (Vch1786_I2166).
(9) Demethylmenaquinol <=> Menaquinol. Demethylmenaquinol + S-Adenosyl-L-methionine <=> Menaquinol + S-Adenosyl-L-homocysteine (R09736, EC 2.1.1.163). Catalysed by demethylmenaquinone methyltransferase / 2-methoxy-6-polyprenyl-1,4-benzoquinol methylase: ubiE (Vch1786_I2324).

Reaction sequence 15:
(1) Chorismate <=> 4-Hydroxybenzoate. 4-Hydroxybenzoate + Pyruvate <=> Chorismate (R01302, EC 4.1.3.40). Catalysed by chorismate lyase: ubiC (Vch1786_I2312).
(2) 4-Hydroxybenzoate + all-trans-Polyprenyl diphosphate <=> 4-Hydroxy-3-polyprenylbenzoate. all-trans-Polyprenyl diphosphate + 4-Hydroxybenzoate <=> 4-Hydroxy-3-polyprenylbenzoate + Diphosphate (R05000, EC 2.5.1.39). Catalysed by 4-hydroxybenzoate polyprenyltransferase: ubiA (Vch1786_I2313).
(3) 4-Hydroxy-3-polyprenylbenzoate <=> 2-Polyprenylphenol. 2-Polyprenylphenol + CO2 <=> 4-Hydroxy-3-polyprenylbenzoate (R04985, EC 4.1.1.98). Catalysed by 4-hydroxy-3-polyprenylbenzoate decarboxylase: Vch1786_I2593; flavin prenyltransferase: ubiX (Vch1786_I2036).
(4) 2-Polyprenylphenol <=> 2-Polyprenyl-6-hydroxyphenol. 2-Polyprenylphenol + NADPH + H+ + Oxygen <=> 2-Polyprenyl-6-hydroxyphenol + NADP+ + H2O (R08768, EC 1.14.13.240). Catalysed by 2-polyprenylphenol 6-hydroxylase: visC (Vch1786_I1964).
(5) 2-Polyprenyl-6-hydroxyphenol <=> 2-Polyprenyl-6-methoxyphenol. 2-Polyprenyl-6-hydroxyphenol + S-Adenosyl-L-methionine <=> 2-Polyprenyl-6-methoxyphenol + S-Adenosyl-L-homocysteine (R08769, EC 2.1.1.222). Catalysed by 2-polyprenyl-6-hydroxyphenyl methylase / 3-demethylubiquinone-9 3-methyltransferase: ubiG (Vch1786_I0761).
(6) 2-Polyprenyl-6-methoxyphenol <=> 2-Methoxy-6-all-trans-polyprenyl-1,4-benzoquinol. 2-Polyprenyl-6-methoxyphenol + Oxygen <=> 2-Methoxy-6-all-trans-polyprenyl-1,4-benzoquinol + H2O (R12658, EC 1.14.13.-). Catalysed by 2-octaprenyl-6-methoxyphenol hydroxylase: ubiH (Vch1786_I1965).
(7) 2-Methoxy-6-all-trans-polyprenyl-1,4-benzoquinol <=> 5-Methoxy-2-methyl-3-(all-trans-polyprenyl)benzene-1,4-diol. S-Adenosyl-L-methionine + 2-Methoxy-6-all-trans-polyprenyl-1,4-benzoquinol <=> S-Adenosyl-L-homocysteine + 5-Methoxy-2-methyl-3-(all-trans-polyprenyl)benzene-1,4-diol (R09737, EC 2.1.1.201). Catalysed by demethylmenaquinone methyltransferase / 2-methoxy-6-polyprenyl-1,4-benzoquinol methylase: ubiE.
(8) 5-Methoxy-2-methyl-3-(all-trans-polyprenyl)benzene-1,4-diol <=> 3-Demethylubiquinol. 5-Methoxy-2-methyl-3-(all-trans-polyprenyl)benzene-1,4-diol + Reduced acceptor + Oxygen <=> 3-Demethylubiquinol + Acceptor + H2O (R12067, EC 1.14.99.60). Catalysed by 3-demethoxyubiquinol 3-hydroxylase: Vch1786_I0467.
(9) 3-Demethylubiquinol <=> Ubiquinol. S-Adenosyl-L-methionine + 3-Demethylubiquinol <=> S-Adenosyl-L-homocysteine + Ubiquinol (R12657, EC 2.1.1.64). Catalysed by 2-polyprenyl-6-hydroxyphenyl methylase / 3-demethylubiquinone-9 3-methyltransferase: ubiG.

Reaction sequence 16:
(1) ADP <=> dADP. dADP + Thioredoxin disulfide + H2O <=> Thioredoxin + ADP (R02017, EC 1.17.4.1). Catalysed by ribonucleoside-diphosphate reductase alpha chain: Vch1786_I0760; ribonucleoside-diphosphate reductase beta chain: nrdB (Vch1786_I0759).
(2) dADP <=> dATP. ATP + dADP <=> ADP + dATP (R01137, EC 2.7.4.6). Catalysed by nucleoside-diphosphate kinase: ndk (Vch1786_I0262).
(3) New starting compound: GDP <=> dGDP. dGDP + Thioredoxin disulfide + H2O <=> GDP + Thioredoxin (R02019, EC 1.17.4.1). Catalysed by ribonucleoside-diphosphate reductase alpha chain: Vch1786_I0760; ribonucleoside-diphosphate reductase beta chain: nrdB.
(4) dGDP <=> dGTP. ATP + dGDP <=> ADP + dGTP (R01857, EC 2.7.4.6). Catalysed by nucleoside-diphosphate kinase: ndk.
(5) New starting compound: CDP <=> dCDP. dCDP + Thioredoxin disulfide + H2O <=> Thioredoxin + CDP (R02024, EC 1.17.4.1). Catalysed by ribonucleoside-diphosphate reductase alpha chain: Vch1786_I0760; ribonucleoside-diphosphate reductase beta chain: nrdB.
(6) dCDP <=> dCTP. ATP + dCDP <=> ADP + dCTP (R02326, EC 2.7.4.6). Catalysed by nucleoside-diphosphate kinase: ndk.
(7) New starting compound: UDP <=> dUDP. dUDP + Thioredoxin disulfide + H2O <=> Thioredoxin + UDP (R02018, EC 1.17.4.1). Catalysed by ribonucleoside-diphosphate reductase alpha chain: Vch1786_I0760; ribonucleoside-diphosphate reductase beta chain: nrdB.
(8) dUDP <=> dUTP. ATP + dUDP <=> ADP + dUTP (R02331, EC 2.7.4.6). Catalysed by nucleoside-diphosphate kinase: ndk.

Reaction sequence 17:
(1) Oxaloacetate <=> Phosphoenolpyruvate. ATP + Oxaloacetate <=> ADP + Phosphoenolpyruvate + CO2 (R00341, EC 4.1.1.49). Catalysed by phosphoenolpyruvate carboxykinase (ATP): Vch1786_I2232.
(2) Phosphoenolpyruvate <=> 2-Phospho-D-glycerate. 2-Phospho-D-glycerate <=> Phosphoenolpyruvate + H2O (R00658, EC 4.2.1.11). Catalysed by enolase 1/2/3: eno (Vch1786_I1939).
(3) 2-Phospho-D-glycerate <=> 3-Phospho-D-glycerate (R01518, EC 5.4.2.12). Catalysed by 2,3-bisphosphoglycerate-independent phosphoglycerate mutase: yibO (Vch1786_I2629).
(4) 3-Phospho-D-glycerate <=> 3-Phospho-D-glyceroyl phosphate. ATP + 3-Phospho-D-glycerate <=> ADP + 3-Phospho-D-glyceroyl phosphate (R01512, EC 2.7.2.3). Catalysed by phosphoglycerate kinase: pgk (Vch1786_I2799).
(5) 3-Phospho-D-glyceroyl phosphate <=> D-Glyceraldehyde 3-phosphate. D-Glyceraldehyde 3-phosphate + Orthophosphate + NAD+ <=> 3-Phospho-D-glyceroyl phosphate + NADH + H+ (R01061, EC 1.2.1.12). Catalysed by glyceraldehyde 3-phosphate dehydrogenase (phosphorylating): Vch1786_I1491, Vch1786_II0532.
(6) D-Glyceraldehyde 3-phosphate <=> Glycerone phosphate (R01015, EC 5.3.1.1). Catalysed by triosephosphate isomerase (TIM): tpiA (Vch1786_I2163).
(7) Glycerone phosphate + D-Glyceraldehyde 3-phosphate <=> D-Fructose 1,6-bisphosphate. D-Fructose 1,6-bisphosphate <=> Glycerone phosphate + D-Glyceraldehyde 3-phosphate (R01068, EC 4.1.2.13). Catalysed by fructose-bisphosphate aldolase, class II: fbaA (Vch1786_I2800).
(8) D-Fructose 1,6-bisphosphate <=> D-Fructose 6-phosphate. D-Fructose 1,6-bisphosphate + H2O <=> D-Fructose 6-phosphate + Orthophosphate (R00762, EC 3.1.3.11). Catalysed by fructose-1,6-bisphosphatase II: glpX (Vch1786_I2182); fructose-1,6-bisphosphatase I: fbp (Vch1786_I2039).

Reaction sequence 18:
(1) GTP <=> Formamidopyrimidine nucleoside triphosphate. GTP + H2O <=> Formamidopyrimidine nucleoside triphosphate (R00428, EC 3.5.4.16). Catalysed by GTP cyclohydrolase IA: folE (Vch1786_II0301).
(2) Formamidopyrimidine nucleoside triphosphate <=> 2,5-Diaminopyrimidine nucleoside triphosphate. Formamidopyrimidine nucleoside triphosphate + H2O <=> 2,5-Diaminopyrimidine nucleoside triphosphate + Formate (R05046, EC 3.5.4.16). Catalysed by GTP cyclohydrolase IA: folE.
(3) 2,5-Diaminopyrimidine nucleoside triphosphate <=> 2,5-Diamino-6-(5'-triphosphoryl-3',4'-trihydroxy-2'-oxopentyl)-amino-4-oxopyrimidine (R05048, EC 3.5.4.16). Catalysed by GTP cyclohydrolase IA: folE.
(4) 2,5-Diamino-6-(5'-triphosphoryl-3',4'-trihydroxy-2'-oxopentyl)-amino-4-oxopyrimidine <=> 7,8-Dihydroneopterin 3'-triphosphate. 7,8-Dihydroneopterin 3'-triphosphate + H2O <=> 2,5-Diamino-6-(5'-triphosphoryl-3',4'-trihydroxy-2'-oxopentyl)-amino-4-oxopyrimidine (R04639, EC 3.5.4.16). Catalysed by GTP cyclohydrolase IA: folE.
(5) 7,8-Dihydroneopterin 3'-triphosphate <=> 6-Carboxy-5,6,7,8-tetrahydropterin. 7,8-Dihydroneopterin 3'-triphosphate + H2O <=> 6-Carboxy-5,6,7,8-tetrahydropterin + Acetaldehyde + Triphosphate (R09959, EC 4.1.2.50). Catalysed by 6-pyruvoyltetrahydropterin/6-carboxytetrahydropterin synthase: Vch1786_I0801.
(6) 6-Carboxy-5,6,7,8-tetrahydropterin <=> 7-Carboxy-7-carbaguanine. 6-Carboxy-5,6,7,8-tetrahydropterin <=> 7-Carboxy-7-carbaguanine + Ammonia (R10002, EC 4.3.99.3). Catalysed by 7-carboxy-7-deazaguanine synthase: Vch1786_I0866.

Name of this pathway: Metabolic pathways - Vibrio cholerae O1 2010EL-1786
KEGG pathway vce01100
